Toluene degradation - Arthrobacter sp. YC-RL1
KEGG pathway ary00623
Organism: Arthrobacter sp. YC-RL1 (Prokaryotes > Bacteria > Actinomycetota > Arthrobacter)
Derived from the reference map by orthology, which does not show that the pathway is active here.
Class: Metabolism > Xenobiotics biodegradation and metabolism

Reactions
* 3-Cresol => 2,3-Dihydroxytoluene. 3-Cresol + Oxygen + NADPH + H+ <=> 2,3-Dihydroxytoluene + NADP+ + H2O (R03566, EC 1.14.13.7). Catalysed by phenol 2-monooxygenase (NADPH): ATC04_02860, ATC04_12245.
* 2-Chloro-5-methylmaleylacetate => 5-Methylmaleylacetate. 2-Chloro-5-methylmaleylacetate + NADH + H+ <=> 5-Methylmaleylacetate + NAD+ + Hydrochloric acid (R09223, EC 1.3.1.32). Catalysed by maleylacetate reductase: ATC04_18330, ATC04_18570.
* 5-Methylmaleylacetate => 2-Methyl-3-oxoadipate. 5-Methylmaleylacetate + NADH + H+ <=> 2-Methyl-3-oxoadipate + NAD+ (R09224, EC 1.3.1.32). Catalysed by maleylacetate reductase: ATC04_18330, ATC04_18570.
